Model Exported from COBRA Toolbox (emilpaulitz/PCM): MetaCyc:glycolysis II (from fructose 6-phosphate)
Organism: an organism or community that the file does not name
10 reactions and 34 genes.

reaction | equation | compartment | EC | gene rule | PMID
2-phospho-D-glycerate hydro-lyase (phosphoenolpyruvate-forming) | 2-Phosphoglycerate <=> H2O, water + Phosphoenolpyruvate | chloroplast | 4.2.1.11 | KIW84_010695 or lcl_JAMSHJ010000001.1_prot_KAI5441328.1_1004 | -
D-Fructose-1,6-bisphosphate 1-phosphohydrolase | H2O, water + Fructose 1,6-bisphosphate => Orthophosphate + 2 H+, proton + D-Fructose 6-phosphate | chloroplast | 3.1.3.11 | KIW84_034367 or lcl_JAMSHJ010000003.1_prot_KAI5429751.1_6141 | -
ATP:D-fructose-6-phosphate 1-phosphotransferase | Adenosine 5-triphosphate + H+, proton + D-Fructose 6-phosphate => Adenosine 5-diphosphate + Fructose 1,6-bisphosphate | chloroplast | 2.7.1.11 | KIW84_023017 or KIW84_043441 or KIW84_064640 or lcl_JAMSHJ010000004.1_prot_KAI5419269.1_4945 or lcl_JAMSHJ010000006.1_prot_KAI5399357.1_6711 | -
ATP:3-phospho-D-glycerate 1-phosphotransferase | Adenosine 5-triphosphate + 3-Phosphoglycerate <=> Adenosine 5-diphosphate + 3-Phospho-D-glyceroyl phosphate | chloroplast | 2.7.2.3 | KIW84_010283 or lcl_JAMSHJ010000001.1_prot_KAI5440752.1_428 or lcl_JAMSHJ010000001.1_prot_KAI5440753.1_429 or lcl_JAMSHJ010000001.1_prot_KAI5440754.1_430 | -
Pyr kinase | Adenosine 5-diphosphate + Phosphoenolpyruvate + H+, proton => Adenosine 5-triphosphate + Pyruvate | chloroplast | 2.7.1.40 | (lcl_JAMSHJ010000001.1_prot_KAI5443860.1_3535 and lcl_JAMSHJ010000006.1_prot_KAI5397783.1_5136) or (lcl_JAMSHJ010000006.1_prot_KAI5397783.1_5136 and lcl_JAMSHJ010000001.1_prot_KAI5443859.1_3536) | -
ATP:pyruvate,water phosphotransferase | H2O, water + Adenosine 5-triphosphate + Pyruvate => Orthophosphate + Adenosine 5-monophosphate + Phosphoenolpyruvate + 2 H+, proton | chloroplast | 2.7.9.2 | GRMZM2G412611_T01.CDS | -
D-glyceraldehyde-3-phosphate:NAD+ oxidoreductase (phosphorylating) | NAD+ + Orthophosphate + Glyceraldehyde 3-phosphate <=> NADH + H+, proton + 3-Phospho-D-glyceroyl phosphate | chloroplast | 1.2.1.12, 1.2.1.59 | KIW84_010293 or KIW84_033057 or lcl_JAMSHJ010000001.1_prot_KAI5440765.1_441 or lcl_JAMSHJ010000003.1_prot_KAI5425601.1_1991 | -
D-fructose-1,6-bisphosphate D-glyceraldehyde-3-phosphate-lyase (glycerone-phosphate-forming) | Fructose 1,6-bisphosphate <=> 4 H+, proton + Dihydroxyacetone phosphate + Glyceraldehyde 3-phosphate | chloroplast | 4.1.2.13 | KIW84_065976 or KIW84_074187 or KIW84_074188 or lcl_JAMSHJ010000006.1_prot_KAI5401327.1_8680 or lcl_JAMSHJ010000007.1_prot_KAI5388394.1_5990 or lcl_JAMSHJ010000007.1_prot_KAI5388395.1_5992 or lcl_JAMSHJ010000007.1_prot_KAI5388396.1_5991 | -
D-glyceraldehyde-3-phosphate aldose-ketose-isomerase | Glyceraldehyde 3-phosphate <=> Dihydroxyacetone phosphate | chloroplast | 5.3.1.1 | KIW84_031555 or lcl_JAMSHJ010000003.1_prot_KAI5425780.1_2170 | -
D-phosphoglycerate 2,3-phosphomutase | 2-Phosphoglycerate <=> 3-Phosphoglycerate | chloroplast | 5.4.2.11, 5.4.2.12 | KIW84_053977 or lcl_JAMSHJ010000005.1_prot_KAI5407947.1_5741 or lcl_JAMSHJ010000005.1_prot_KAI5407948.1_5740 or lcl_JAMSHJ010000007.1_prot_KAI5384409.1_2005 | -